AGORA2 Serratia marcescens LCT SM213: Arginine and proline metabolism
Organism: Serratia marcescens LCT SM213
39 reactions and 40 genes.

- trans-4-hydroxy-L-proline <-> cis-4-Hydroxy-D-proline in the cytosol. trans-4-Hydroxy-L-proline 2-epimerase (EC 5.1.1.8), encoded by UUS_RS0109380. MetaNetX MNXR85052.
- cis-4-Hydroxy-D-proline + O2 -> 1-Pyrroline-4-hydroxy-2-carboxylate + Hydrogen peroxide + H+ in the cytosol. cis-4-Hydroxy-D-proline:oxygen oxidoreductase (deaminating) (EC 1.4.3.3), encoded by UUS_RS0109375. MetaNetX MNXR5468.
- 1-Pyrroline-4-hydroxy-2-carboxylate + H2O + H+ <-> 2,5-Dioxopentanoate + Ammonium in the cytosol. 1-Pyrroline-4-hydroxy-2-carboxylate aminohydrolase (decyclizing) (EC 3.5.4.22), encoded by UUS_RS0109390. MetaNetX MNXR93752.
- 5-Deoxyadenosine + H2O -> 5-deoxyribose + Adenine in the cytosol. 5-deoxyadenosine nuclosidase, no gene assigned.
- N-acetyl-L-glutamate(2-) + ATP -> N-acetyl-L-gamma-glutamyl phosphate(3-) + ADP in the cytosol. acetylglutamate kinase (EC 2.7.2.8), encoded by UUS_RS0118780. MetaNetX MNXR382.
- N(2)-acetyl-L-ornithine + 2-Oxoglutarate <-> 2-acetamido-5-oxopentanoate + L-glutamate in the cytosol. acetylornithine transaminase (EC 2.6.1.11), encoded by UUS_RS0112830 or UUS_RS0122985. MetaNetX MNXR30610.
- ATP + L-glutamate -> ADP + L-Glutamate 5-phosphate in the cytosol. glutamate 5-kinase (EC 2.7.2.11), encoded by UUS_RS0113860. MetaNetX MNXR32778.
- L-Glutamate 5-phosphate + H+ + NADPH <-> L-Glutamate 5-semialdehyde + NADP+ + phosphate in the cytosol. Glutamate-5-semialdehyde dehydrogenase, reversible (EC 1.2.1.41), encoded by UUS_RS0113855. MetaNetX MNXR2454.
- S-Adenosyl-L-methionine + H+ -> S-Adenosylmethioninamine + CO2 in the cytosol. Adenosylmethionine Decarboxylase (EC 4.1.1.50), encoded by UUS_RS0120990. Rhea 15984; KEGG R00178; MetaNetX MNXR95455.
- Allophanate + H2O + 3 H+ -> 2 CO2 + 2 Ammonium in the cytosol. allophanate hydrolase (EC 3.5.1.54), encoded by UUS_RS0111405 or (UUS_RS0112295 and UUS_RS0112290). MetaNetX MNXR81667.
- 4-Guanidinobutanamide + H2O -> 4-Guanidinobutanoate + Ammonium in the cytosol. amidase (EC 3.5.1.4), encoded by UUS_RS0114010. MetaNetX MNXR81677.
- H2O + 2-Phenylacetamide -> Ammonium + phenylacetate in the cytosol. amidase (EC 3.5.1.4), encoded by UUS_RS0114010. MetaNetX MNXR81678.
- Acetamide + H2O -> Acetate + Ammonium in the cytosol. amidase (EC 3.5.1.4), encoded by UUS_RS0114010. MetaNetX MNXR81680.
- Acrylamide + H2O -> acrylate + Ammonium in the cytosol. amidase (EC 3.5.1.4), encoded by UUS_RS0114010. MetaNetX MNXR81681.
- L-arginine + H2O -> L-citrulline + Ammonium in the cytosol. Arginine deiminase (EC 3.5.3.6), no gene assigned. MetaNetX MNXR81722.
- L-arginine + H+ -> agmatinium(2+) + CO2 in the cytosol. arginine decarboxylase (EC 4.1.1.19), encoded by UUS_RS0100010. MetaNetX MNXR778.
- agmatinium(2+) + H2O -> Putrescine + Urea in the cytosol. agmatinase (EC 3.5.3.11), encoded by UUS_RS0100015. MetaNetX MNXR558.
- L-arginine + Succinyl-CoA -> CoA + H+ + N2-Succinyl-L-arginine in the cytosol. Arginine succinyltransferase (EC 2.3.1.109), encoded by UUS_RS0104225. MetaNetX MNXR879.
- 2 H2O + 2 H+ + N2-Succinyl-L-arginine -> CO2 + 2 Ammonium + N2-Succinyl-L-ornithine in the cytosol. Succinylarginine dihydrolase (EC 2.6.1.69), encoded by UUS_RS0104235. MetaNetX MNXR84149.
- 2-Oxoglutarate + N2-Succinyl-L-ornithine -> L-glutamate + N2-Succinyl-L-glutamate 5-semialdehyde in the cytosol. Succinylornithine transaminase (EC 2.6.1.81), encoded by UUS_RS0104220. MetaNetX MNXR32423.
- H2O + NAD+ + N2-Succinyl-L-glutamate 5-semialdehyde -> 2 H+ + NADH + N2-Succinyl-L-glutamate in the cytosol. Succinylglutamic semialdehyde dehydrogenase (EC 1.2.1.71), encoded by UUS_RS0104230. MetaNetX MNXR4831.
- H2O + N2-Succinyl-L-glutamate -> L-glutamate + Succinate in the cytosol. Succinylglutamate desuccinylase (EC 3.5.1.96), encoded by UUS_RS0104240. MetaNetX MNXR32394.
- ATP + CO2 + Ammonium <-> ADP + Carbamoyl phosphate + 2 H+ in the cytosol. Carbamate kinase (EC 2.7.2.2), no gene assigned. MetaNetX MNXR81878.
- 2-Oxoglutarate + erythro-4-hydroxy-L-glutamate(1-) -> 4-hydroxy-2-oxoglutarate(2-) + L-glutamate in the cytosol. L-Erythro-4-Hydroxyglutamate:2-Oxoglutarate Aminotransferase (EC 2.6.1.1), encoded by UUS_RS0108345 or UUS_RS0123465 or UUS_RS0101185 or UUS_RS0109755 or UUS_RS0101220 or UUS_RS0123640 or UUS_RS0106205 or UUS_RS0111635. MetaNetX MNXR33771.
- 4-hydroxy-2-oxoglutarate(2-) <-> glyoxylate + Pyruvate in the cytosol. 2-dehydro-3-deoxy-phosphogluconate aldolase (EC 4.1.2.14), encoded by (UUS_RS0104630 or UUS_RS0122585) and (UUS_RS0122585 or UUS_RS0104630 or UUS_RS0121955). MetaNetX MNXR1487.
- gamma-glutamyl-gamma-butyraldehyde + H2O + NADP+ <-> gamma-glutamyl-gamma aminobutyric acid + 2 H+ + NADPH in the cytosol. gamma-glutamyl-gamma aminobutyric acid dehydrogenase (EC 1.2.1.-), encoded by UUS_RS0108160. MetaNetX MNXR2598.
- gamma-glutamyl-gamma-butyraldehyde + H2O + NAD+ <-> gamma-glutamyl-gamma aminobutyric acid + 2 H+ + NADH in the cytosol. Gamma-glutamyl-gamma aminobutyric acid dehydrogenase, NAD (EC 1.2.1.-), encoded by UUS_RS0108160. MetaNetX MNXR85589.
- 5-Methylthioadenosine + H2O -> 5-Methylthio-D-ribose + Adenine in the cytosol. methylthioadenosine nucleosidase (EC 3.2.2.16), encoded by UUS_RS0114490 and UUS_RS0114490. MetaNetX MNXR3638.
- 5-Methylthio-D-ribose + ATP -> 5-Methylthio-5-deoxy-D-ribose 1-phosphate + ADP + H+ in the cytosol. 5-methylthioribose kinase (EC 2.7.1.100), encoded by UUS_RS0113980. MetaNetX MNXR3651.
- 5-Methylthio-5-deoxy-D-ribose 1-phosphate <-> 5-Methylthio-5-deoxy-D-ribulose 1-phosphate in the cytosol. 5-Methylthioribose-1-Phosphate Isomerase (EC 5.3.1.23), encoded by UUS_RS0113985. Rhea 19992; KEGG R04420; MetaNetX MNXR101759.
- 5-Methylthio-5-deoxy-D-ribulose 1-phosphate -> 2,3-diketo-5-methylthio-1-phosphopentane + H2O in the cytosol. 5-Methylthio-5-Deoxy-D-Ribulose 1-Phosphate Dehydratase (EC 4.2.1.109), encoded by UUS_RS0114000. Rhea 15552; KEGG R07392; MetaNetX MNXR101445.
- Ornithine -> Ammonium + L-proline in the cytosol. ornithine cyclodeaminase (EC 4.3.1.12), encoded by UUS_RS0117920. MetaNetX MNXR83536.
- NADP+ + L-proline <-> 1-Pyrroline-5-carboxylate + 2 H+ + NADPH in the cytosol. L-ProlineNADP+ 5-oxidoreductase (EC 1.5.1.2), encoded by UUS_RS0121110. MetaNetX MNXR7299.
- NAD+ + L-proline -> 1-Pyrroline-5-carboxylate + 2 H+ + NADH in the cytosol. L-ProlineNAD+ 5-Oxidoreductase (EC 1.5.1.2, 1.5.99.8), encoded by UUS_RS0121110. Rhea 14108; KEGG R01248; MetaNetX MNXR102303.
- FAD + L-proline -> 1-Pyrroline-5-carboxylate + FADH2 + H+ in the cytosol. Proline Dehydrogenase (EC 1.5.-.-, 1.5.99.8), encoded by UUS_RS0103920. KEGG R10507; MetaNetX MNXR103187.
- 2-Oxoglutarate + Ornithine -> L-Glutamate 5-semialdehyde + L-glutamate in the cytosol. ornithine transaminase (EC 2.6.1.13), no gene assigned. MetaNetX MNXR32050.
- trans-4-hydroxy-L-proline + FAD <-> L-1-Pyrroline-3-hydroxy-5-carboxylate + FADH2 + H+ in the cytosol. Proline dehydrogenase (trans-4-Hydroxy-L-proline) (EC 1.5.99.8), encoded by UUS_RS0103920. MetaNetX MNXR85051.
- Acetyl-CoA + Spermidine -> N(1)-acetylspermidinium(2+) + CoA + H+ in the cytosol. Spermidine acetyltransferase (EC 2.3.1.57), encoded by UUS_RS0100300. MetaNetX MNXR104491.
- Acetyl-CoA + Spermidine -> CoA + H+ + N(8)-acetylspermidinium(2+) in the cytosol. Spermidine acetyltransferase (N8) (EC 2.3.1.57, 2.6.1.29), encoded by UUS_RS0100300. MetaNetX MNXR104492.

Genes: UUS_RS0109390, UUS_RS0109380, UUS_RS0109375, UUS_RS0118780, UUS_RS0112830, UUS_RS0122985, UUS_RS0120990, UUS_RS0100015, UUS_RS0111405, UUS_RS0112295, UUS_RS0112290, UUS_RS0114010, UUS_RS0100010, UUS_RS0104225, UUS_RS0104630, UUS_RS0122585, UUS_RS0121955, UUS_RS0108345, UUS_RS0123465, UUS_RS0101185, UUS_RS0109755, UUS_RS0101220, UUS_RS0123640, UUS_RS0106205, UUS_RS0111635, UUS_RS0113855, UUS_RS0108160, UUS_RS0113860, UUS_RS0114000, UUS_RS0114490, UUS_RS0113985, UUS_RS0113980, UUS_RS0117920, UUS_RS0121110, UUS_RS0103920, UUS_RS0104235, UUS_RS0104240, UUS_RS0104230, UUS_RS0104220, UUS_RS0100300